A KEGG organism pathway
Organism: Haemophilus influenzae F3047 (nontypeable) (Prokaryotes > Bacteria > other Gammaproteobacteria > Haemophilus)
The steps and any description are KEGG's general ones. This genome's genes are matched to them by orthology.

## Reactions
- 5-Oxoproline => L-Glutamate. ATP + 5-Oxoproline + 2 H2O <=> ADP + Orthophosphate + L-Glutamate (R00251, EC 3.5.2.9). Catalysed by 5-oxoprolinase (ATP-hydrolysing) subunit A: HICON_13620; 5-oxoprolinase (ATP-hydrolysing) subunit B: HICON_13600; 5-oxoprolinase (ATP-hydrolysing) subunit C: HICON_13610.
- NADPH + Glutathione disulfide => NADP+ + Glutathione. 2 Glutathione + NADP+ <=> Glutathione disulfide + NADPH + H+ (R00115, EC 1.8.1.7). Catalysed by glutathione reductase (NADPH): HICON_13120.
- Cys-Gly => Glycine + L-Cysteine. Cys-Gly + H2O <=> L-Cysteine + Glycine (R00899, EC 3.4.11.1, 3.4.11.2, 3.4.11.23, 3.4.13.-). Catalysed by leucyl aminopeptidase: HICON_13830; aminopeptidase N: HICON_00440; dipeptidase D: HICON_08130; PepB aminopeptidase: HICON_05270.
- RX + Glutathione => R-S-Glutathione. RX + Glutathione <=> Halide + R-S-Glutathione (R03522, EC 2.5.1.18). Catalysed by glutathione S-transferase: HICON_02760.
- R-S-Cysteinylglycine => S-Substituted L-cysteine + Glycine. R-S-Cysteinylglycine + H2O <=> S-Substituted L-cysteine + Glycine (R04951, EC 3.4.11.1, 3.4.11.2, 3.4.11.23, 3.4.13.-). Catalysed by leucyl aminopeptidase: HICON_13830; aminopeptidase N: HICON_00440; dipeptidase D: HICON_08130; PepB aminopeptidase: HICON_05270.
- Glutathione => Glutathione disulfide. 2 Glutathione + ROOH <=> Glutathione disulfide + H2O + ROH (R12578, EC 1.11.1.27). Catalysed by glutathione-dependent peroxiredoxin: HICON_08470.
- NADP+ => NADPH. 6-Phospho-D-gluconate + NADP+ <=> D-Ribulose 5-phosphate + CO2 + NADPH + H+ (R01528, EC 1.1.1.44). Catalysed by 6-phosphogluconate dehydrogenase: HICON_08640.
- NADP+ => NADPH. beta-D-Glucose 6-phosphate + NADP+ <=> D-Glucono-1,5-lactone 6-phosphate + NADPH + H+ (R02736, EC 1.1.1.363, 1.1.1.49). Catalysed by glucose-6-phosphate 1-dehydrogenase: HICON_08610.

This pathway is Glutathione metabolism - Haemophilus influenzae F3047 (nontypeable).
KEGG pathway hil00480
Class: Metabolism > Metabolism of other amino acids
